One subsystem of AGORA2 Salmonella enterica subsp enterica serovar Heidelberg str 41573, a genome-scale metabolic model of Salmonella enterica subsp enterica serovar Heidelberg str 41573, version 2.01: 13 reactions and 24 genes.

- L-cysteinylglycine + H2O -> L-cysteine + Glycine in the cytosol. Alanyl Aminopeptidase (Cys-Gly) (EC 3.4.11.1, 3.4.11.2, 3.4.11.23, 3.4.13.-, 3.4.13.18), encoded by (SEEH1573_RS40820 or WP_001018214.1) or SEEH1573_RS40305 or SEEH1573_RS32380 or SEEH1573_RS37790 or SEEH1573_RS37660 or (SEEH1573_RS30095 or WP_000133544.1) or (SEEH1573_RS37660 or SEEH1573_RS46305).
- ATP + L-cysteine + L-glutamate -> ADP + gamma-L-Glutamyl-L-cysteine + H+ + phosphate in the cytosol. Gamma-Glutamylcysteine Synthetase (EC 6.3.2.2), encoded by SEEH1573_RS27600 or WP_001196908.1 or WP_000611821.1.
- ATP + gamma-L-Glutamyl-L-cysteine + Glycine -> ADP + Reduced glutathione + H+ + phosphate in the cytosol. Glutathione Synthetase (EC 6.3.2.3), encoded by WP_000593248.1 or SEEH1573_RS38805.
- 15(S)-HPETE(1-) + 2 Reduced glutathione <-> Oxidized glutathione + H2O + (15S)-15-Hydroxy-5,8,11-cis-13-trans-eicosatetraenoate in the cytosol. Glutathione: 15-HPETE oxidoreductase, encoded by SEEH1573_RS45230 or WP_001181565.1.
- 2 Reduced glutathione + NADP+ <-> Oxidized glutathione + H+ + NADPH in the cytosol. glutathione disulfide reductase (EC 1.8.1.7), encoded by SEEH1573_RS29165.
- 2 Reduced glutathione + Hydrogen peroxide -> Oxidized glutathione + 2 H2O in the cytosol. Glutathione Peroxidase (EC 1.11.1.9), encoded by (SEEH1573_RS45230 or WP_001181565.1) or (WP_001181565.1 or SEEH1573_RS45230).
- (gamma-Glutamylcysteine)n-glycine + Reduced glutathione <-> [Glu(-Cys)]n+1-Gly + Glycine in the cytosol. Glutathione:poly(4-glutamyl-cysteinyl)glycine 4-glutamylcysteinyltransferase, encoded by WP_000805097.1.
- gamma-L-Glutamyl-L-cysteine -> 5-oxoprolinate + L-cysteine in the cytosol. (5-L-Glutamyl)-L-Amino-Acid 5-Glutamyltransferase (Cyclizing) (EC 2.3.2.4), encoded by WP_001219167.1.
- 5-oxoprolinate + ATP + 2 H2O -> ADP + L-glutamate + H+ + phosphate in the cytosol. 5-Oxoproline Amidohydrolase (ATP-Hydrolysing) (Ir) (EC 3.5.2.9), encoded by WP_000105550.1 or SEEH1573_RS38725.
- L-3-Cyanoalanine + L-glutamate + H+ <-> gamma-Glutamyl-beta-cyanoalanine + H2O in the cytosol. (5-Glutamyl)-peptide:amino-acid 5-glutamyltransferase (EC 2.3.2.2), encoded by SEEH1573_RS34810.
- L-3-Cyanoalanine + L-glutamate + 2 H+ -> gamma-Glutamyl-3-aminopropiononitrile + CO2 + H2O in the cytosol. (5-Glutamyl)-peptide:amino-acid 5-glutamyltransferase (EC 2.3.2.2), encoded by SEEH1573_RS34810.
- L-cysteinylglycine + L-glutamate -> Reduced glutathione + H2O in the cytosol. Gamma-glutamyltransferase (EC 2.3.2.2), encoded by SEEH1573_RS34810.
- N1,N8-Bis(glutathionyl)spermidine + Hydroperoxide <-> H2O + ROH + Trypanothione disulfide in the cytosol. trypanothione:hydroperoxide oxidoreductase, encoded by WP_001068686.1 or WP_000152297.1.

Subsystem: Glutathione metabolism